Phenylalanine, tyrosine and tryptophan biosynthesis in Spirochaeta smaragdinae (strain DSM 11293 / JCM 15392 / SEBR 4228)
Subsystem of Path2Models BMID000000140946, a genome-scale metabolic model of Spirochaeta smaragdinae (strain DSM 11293 / JCM 15392 / SEBR 4228). It holds 27 reactions and 36 genes.
The model assigns no subsystems; reactions are grouped by the KEGG pathway of their KEGG reaction, so a group may be only a fragment of its pathway. Arrows are two-way because the pipeline did not curate directions.

1. L-serine hydro-lyase [adding 1-C-(indol-3-yl)glycerol 3-phosphate; L-tryptophan and glyceraldehyde-3-phosphate-forming] (MNXR5139_i), EC 4.2.1.20
   H2O + D-glyceraldehyde 3-phosphate + L-tryptophan zwitterion <=> L-serine + (1S,2R)-1-C-(indol-3-yl)glycerol 3-phosphate(2-)  (intracellular)
   Genes: Spirs_1444 or Spirs_4123 or Spirs_4124 or MetaCyc_GI0C_1461_MONOMER or MetaCyc_GI0C_4178_MONOMER

2. (1S,2R)-1-C-(indol-3-yl)glycerol 3-phosphate D-glyceraldehyde-3-phosphate-lyase (MNXR5141_i), EC 4.1.2.8, 4.2.1.20
   indole + D-glyceraldehyde 3-phosphate <=> (1S,2R)-1-C-(indol-3-yl)glycerol 3-phosphate(2-)  (intracellular)
   Genes: Spirs_4124 or MetaCyc_GI0C_4179_MONOMER or MetaCyc_GI0C_1461_MONOMER or MetaCyc_GI0C_4178_MONOMER

3. 1-(2-Carboxyphenylamino)-1-deoxy-D-ribulose-5-phosphate carboxy-lyase(cyclizing) (MNXR3091_i), EC 4.1.1.48
   H(+) + 1-(2-carboxylatophenylamino)-1-deoxy-D-ribulose 5-phosphate(3-) <=> CO(2) + H2O + (1S,2R)-1-C-(indol-3-yl)glycerol 3-phosphate(2-)  (intracellular)
   Genes: Spirs_4122 or MetaCyc_GI0C_4177_MONOMER

4. Prephenate:NADP+ oxidoreductase(decarboxylating) (MNXR4403_i), EC 1.3.1.13, 1.3.1.43
   CO(2) + 3-(4-hydroxyphenyl)pyruvate + NADPH <=> NADP(+) + prephenate  (intracellular)
   Genes: MetaCyc_GI0C_1530_MONOMER

5. Shikimate:NADP+ 3-oxidoreductase (MNXR55917_i), EC 1.1.1.25, 1.1.1.282
   H(+) + NADPH + 3-Dehydroshikimate <=> NADP(+) + shikimate  (intracellular)
   Genes: Spirs_2853 or MetaCyc_GI0C_2896_MONOMER

6. ATP:shikimate 3-phosphotransferase (MNXR4842_i), EC 2.7.1.71
   H(+) + 3-phosphoshikimate + ADP <=> ATP + shikimate  (intracellular)
   Genes: Spirs_1447 or Spirs_2719 or MetaCyc_GI0C_1464_MONOMER or MetaCyc_GI0C_2760_MONOMER

7. Shikimate:pyrroloquinoline-quinone 3-oxidoreductase (MNXR59365_i), EC 1.1.5.8, 1.1.99.25
   3-Dehydroshikimate + pyrroloquinoline quinol(3-) <=> pyrroloquinoline quinone + shikimate  (intracellular)
   Genes: Spirs_2853

8. shikimate:NAD+ 3-oxidoreductase (MNXR56274_i), EC 1.1.1.-, 1.1.1.25, 1.1.1.282
   H(+) + NADH(2-) + 3-Dehydroshikimate <=> shikimate + NAD(+)  (intracellular)
   Genes: Spirs_2853

9. L-phenylalanine:NAD+ oxidoreductase (deaminating) (MNXR7121_i), EC 1.4.1.20, 1.4.1.9
   H2O + NAD(+) + L-phenylalanine <=> H(+) + NADH(2-) + NH4(+) + keto-phenylpyruvate  (intracellular)
   Genes: Spirs_0233 or Spirs_2272 or Spirs_3996

10. Prephenate:NAD+ oxidoreductase(decarboxylating) (MNXR4402_i), EC 1.3.1.12, 1.3.1.43, 1.3.1.52
   prephenate + NAD(+) <=> NADH(2-) + CO(2) + 3-(4-hydroxyphenyl)pyruvate  (intracellular)
   Genes: MetaCyc_GI0C_1530_MONOMER

11. L-tyrosine:2-oxoglutarate aminotransferase (MNXR32524_i), EC 2.6.1.1, 2.6.1.5, 2.6.1.57, 2.6.1.9
   2-oxoglutarate + L-tyrosine zwitterion <=> 3-(4-hydroxyphenyl)pyruvate + L-glutamate  (intracellular)
   Genes: Spirs_0233 or Spirs_3996 or Spirs_2272 or MetaCyc_GI0C_3966_MONOMER

12. L-Tyrosine:oxygen oxidoreductase (deaminating) (MNXR14134_i), EC 1.4.3.2
   H(+) + H2O + dioxygen + L-tyrosine zwitterion <=> H(+) + NH4(+) + 3-(4-hydroxyphenyl)pyruvate + hydrogen peroxide  (intracellular)
   Genes: Spirs_0233 or Spirs_2272 or Spirs_3996

13. L-tyrosine:pyruvate aminotransferase (MNXR18726_i), EC 2.6.1.58
   pyruvate + L-tyrosine zwitterion <=> 3-(4-hydroxyphenyl)pyruvate + L-alanine zwitterion  (intracellular)
   Genes: Spirs_0233 or Spirs_2272 or Spirs_3996

14. L-phenylalanine:pyruvate aminotransferase (MNXR8072_i), EC 2.6.1.58
   pyruvate + L-phenylalanine <=> keto-phenylpyruvate + L-alanine zwitterion  (intracellular)
   Genes: Spirs_0233 or Spirs_2272 or Spirs_3996

15. L-Phenylalanine:2-oxoglutarate aminotransferase (MNXR32168_i), EC 2.6.1.1, 2.6.1.24, 2.6.1.42, 2.6.1.5, 2.6.1.57, 2.6.1.58, 2.6.1.60, 2.6.1.7, 2.6.1.9
   2-oxoglutarate + L-phenylalanine <=> keto-phenylpyruvate + L-glutamate  (intracellular)
   Genes: Spirs_2272 or Spirs_0233 or Spirs_3996

16. Chorismate pyruvate-lyase (amino-accepting) (MNXR32743_i), EC 4.1.3.27
   H(+) + anthranilate + pyruvate + L-glutamate <=> chorismate(2-) + L-glutamine zwitterion  (intracellular)
   Genes: Spirs_4120 or Spirs_4121 or MetaCyc_GI0C_4175_MONOMER

17. 5-O-(1-Carboxyvinyl)-3-phosphoshikimate phosphate-lyase (chorismate-forming) (MNXR1160_i), EC 4.2.3.5
   chorismate(2-) + phosphate <=> 5-O-(1-carboxylatovinyl)-3-phosphonatoshikimate  (intracellular)
   Genes: Spirs_1446 or MetaCyc_GI0C_1463_MONOMER

18. Phosphoenolpyruvate:3-phosphoshikimate 5-O-(1-carboxyvinyl)-transferase (MNXR4464_i), EC 2.5.1.19
   3-phosphoshikimate + phosphoenolpyruvate <=> 5-O-(1-carboxylatovinyl)-3-phosphonatoshikimate + phosphate  (intracellular)
   Genes: Spirs_3939 or MetaCyc_GI0C_3993_MONOMER

19. chorismate pyruvate-lyase (amino-accepting; anthranilate-forming) (MNXR729_i), EC 4.1.3.27
   H(+) + anthranilate + H2O + pyruvate <=> NH4(+) + chorismate(2-)  (intracellular)
   Genes: Spirs_4120 or Spirs_4121

20. Chorismate pyruvatemutase (MNXR1159_i), EC 5.4.99.5
   chorismate(2-) <=> prephenate  (intracellular)
   Genes: Spirs_3967 or MetaCyc_GI0C_4021_MONOMER

21. L-Phenylalanine:oxygen oxidoreductase (deaminating) (MNXR10200_i), EC 1.4.3.2
   H2O + dioxygen + L-phenylalanine <=> NH4(+) + keto-phenylpyruvate + hydrogen peroxide  (intracellular)
   Genes: Spirs_0233 or Spirs_2272 or Spirs_3996

22. L-serine hydro-lyase (adding indole; L-tryptophan-forming) (MNXR5140_i), EC 4.2.1.122, 4.2.1.20
   H2O + L-tryptophan zwitterion <=> indole + L-serine  (intracellular)
   Genes: Spirs_1444 or Spirs_4123 or Spirs_4124 or MetaCyc_GI0C_1461_MONOMER or MetaCyc_GI0C_4178_MONOMER

23. Phosphoenolpyruvate:D-erythrose-4-phosphate C-(1-carboxyvinyl)transferase (phosphate hydrolysing, 2-carboxy-2-oxoethyl-forming) (MNXR1486_i), EC 2.5.1.54, 4.1.2.15
   H2O + D-erythrose 4-phosphate(2-) + phosphoenolpyruvate <=> 7-phospho-2-dehydro-3-deoxy-D-arabino-heptonate + phosphate  (intracellular)
   Genes: Spirs_2244 or MetaCyc_GI0C_2780_MONOMER or MetaCyc_GI0C_3634_MONOMER or MetaCyc_GI0C_280_MONOMER or MetaCyc_GI0C_2278_MONOMER

24. 2-Dehydro-3-deoxy-D-arabino-heptonate 7-phosphate phosphate-lyase (cyclyzing) (MNXR1594_i), EC 4.2.3.4, 4.6.1.3
   (-)-3-dehydroquinate + phosphate <=> 7-phospho-2-dehydro-3-deoxy-D-arabino-heptonate  (intracellular)
   Genes: Spirs_1902 or MetaCyc_GI0C_1931_MONOMER

25. N-(5-Phospho-D-ribosyl)anthranilate:pyrophosphate phosphoribosyl-transferase (MNXR55047_i), EC 2.4.2.18
   anthranilate + 5-phosphoribosyl diphosphate <=> diphosphate(3-) + N-(5-phosphonato-beta-D-ribosyl)anthranilate  (intracellular)
   Genes: Spirs_4121 or MetaCyc_GI0C_4176_MONOMER

26. N-(5-Phospho-beta-D-ribosyl)anthranilate ketol-isomerase (MNXR4422_i), EC 5.3.1.24
   N-(5-phosphonato-beta-D-ribosyl)anthranilate <=> 1-(2-carboxylatophenylamino)-1-deoxy-D-ribulose 5-phosphate(3-)  (intracellular)
   Genes: Spirs_4122 or MetaCyc_GI0C_4177_MONOMER

27. 3-Dehydroquinate hydro-lyase (MNXR55233_i), EC 4.2.1.10
   H2O + 3-Dehydroshikimate <=> (-)-3-dehydroquinate  (intracellular)
   Genes: Spirs_2853 or MetaCyc_GI0C_2896_MONOMER

Genes: Spirs_1444, Spirs_4123, Spirs_4124, MetaCyc_GI0C_1461_MONOMER, MetaCyc_GI0C_4178_MONOMER, Spirs_0233, Spirs_3996, Spirs_2272, MetaCyc_GI0C_3966_MONOMER, Spirs_2244, MetaCyc_GI0C_2780_MONOMER, MetaCyc_GI0C_3634_MONOMER, MetaCyc_GI0C_280_MONOMER, MetaCyc_GI0C_2278_MONOMER, Spirs_1446, MetaCyc_GI0C_1463_MONOMER, MetaCyc_GI0C_4179_MONOMER, Spirs_4122, MetaCyc_GI0C_4177_MONOMER, Spirs_4121, MetaCyc_GI0C_4176_MONOMER, Spirs_4120, MetaCyc_GI0C_4175_MONOMER, Spirs_3967, MetaCyc_GI0C_4021_MONOMER, Spirs_3939, MetaCyc_GI0C_3993_MONOMER, Spirs_1447, Spirs_2719, MetaCyc_GI0C_1464_MONOMER, MetaCyc_GI0C_2760_MONOMER, Spirs_2853, MetaCyc_GI0C_2896_MONOMER, Spirs_1902, MetaCyc_GI0C_1931_MONOMER, MetaCyc_GI0C_1530_MONOMER